AGORA2 Escherichia coli KTE19: Heme synthesis
Organism: Escherichia coli KTE19
9 reactions and 12 genes.

1. Ferrochelatase, Cytosol
   Fe2+ + Protoporphyrin => 2 H+ + Protoheme  (cytosol)
   Genes: WE5_RS00920

2. Heme O synthase, EC 2.5.1.-
   Farnesyl diphosphate + H2O + Protoheme => Heme O + Diphosphate  (cytosol)
   Genes: WE5_RS01150

3. glutamate-1-semialdehyde aminotransferase, EC 5.4.3.8
   L-Glutamate 1-semialdehyde <=> 5-Amino-4-oxopentanoate  (cytosol)
   Genes: WE5_RS02615

4. Porphobilinogen Synthase, EC 4.2.1.24
   2 5-Amino-4-oxopentanoate => 2 H2O + H+ + Porphobilinogen  (cytosol)
   Genes: WE5_RS01415 or WP_000444012.1

5. Hydroxymethylbilane Synthase, EC 2.5.1.61, 4.3.1.8
   H2O + 4 Porphobilinogen => Hydroxymethylbilane + 4 Ammonium  (cytosol)
   Genes: WE5_RS06450

6. Uroporphyrinogen-Iii Synthase, EC 4.2.1.75
   Hydroxymethylbilane => H2O + Uroporphyrinogen III  (cytosol)
   Genes: (WP_016233678.1 or WE5_RS06455) or (WE5_RS01515 or WP_001591604.1)

7. Uroporphyrinogen Decarboxylase (Uroporphyrinogen Iii), EC 4.1.1.37
   4 H+ + Uroporphyrinogen III => 4 CO2 + Coproporphyrinogen III  (cytosol)
   Genes: WE5_RS05380

8. Coproporphyrinogen Oxidase (O2 Required), EC 1.3.3.3
   Coproporphyrinogen III + 2 H+ + O2 => 2 CO2 + 2 H2O + Protoporphyrinogen IX  (cytosol)
   Genes: WE5_RS13315

9. uroporphyrinogen decarboxylase (uroporphyrinogen I), EC 4.1.1.37
   UroporphyrinogenI + 4 H+ => 4 CO2 + Coproporphyrinogen I  (cytosol)
   Genes: WE5_RS05380

Genes: WE5_RS13315, WE5_RS00920, WE5_RS02615, WE5_RS01150, WE5_RS06450, WE5_RS01415, WP_000444012.1, WP_016233678.1, WE5_RS06455, WE5_RS01515, WP_001591604.1, WE5_RS05380